Glycerophospholipid metabolism in Pseudomonas aeruginosa MSH 10 (part 2 of 2)
Subsystem of AGORA2 Pseudomonas aeruginosa MSH 10, a genome-scale metabolic model of Pseudomonas aeruginosa MSH 10, version 2.01. It holds 194 reactions and 78 genes.
Reactions are grouped by the subsystem they have in other AGORA2 strains.

98. isotetradecanoyl-phosphatidate cytidylyltransferase (DASYNI14), EC 2.7.7.41
   CTP + proton + 1,2-diisotetradecanoyl-sn-glycerol 3-phosphate (12-methyl-tridecanoyl, iso-C14) => CDP-1,2-diisotetradecanoylglycerol (12-methyl-tridecanoyl, iso-C14) + Diphosphate  (cytoplasm)
   Genes: WP_003092388.1 or L346_RS09920 or WP_003089962.1 or L346_RS16055

99. isotetradecanoyl-CDPdiacylglycerolsn-glycerol-3-phosphate 3-phosphatidyltransferase (PGSAI14), EC 2.7.8.5
   CDP-1,2-diisotetradecanoylglycerol (12-methyl-tridecanoyl, iso-C14) + Glycerol 3-phosphate => CMP + proton + Phosphatidylglycerophosphate (12-methyltridecanoyl, iso-C14)  (cytoplasm)
   Genes: L346_RS16030 or L346_RS15790 or WP_003090349.1

100. isotetradecanoyl-Phosphatidylglycerophosphate phosphohydrolase (PGPPI14), EC 3.1.3.27
   Water + Phosphatidylglycerophosphate (12-methyltridecanoyl, iso-C14) => Phosphatidylglycerol (12-methyltridecanoyl, iso-C14) + hydrogenphosphate  (cytoplasm)
   Genes: L346_RS07945 or WP_003093304.1

101. isotetradecanoyl-CDPdiacylglycerol-serine O-phosphatidyltransferase (PSSAI14), EC 2.7.8.8
   CDP-1,2-diisotetradecanoylglycerol (12-methyl-tridecanoyl, iso-C14) + L-serine => CMP + proton + Phosphatidylserine (12-methyl-tridecanoyl, iso-C14)  (cytoplasm)
   Genes: L346_RS33390

102. isotetradecanoyl-phosphatidylserine decarboxylase (PSDI14), EC 4.1.1.65
   proton + Phosphatidylserine (12-methyl-tridecanoyl, iso-C14) => Carbon dioxide + Phosphatidylethanolamine (12-methyl-tridecanoyl, iso-C14)  (cytoplasm)
   Genes: L346_RS32015

103. isopentadecanoyl-glycerol-3-phosphate O-acyltransferase (G3PATI15), EC 2.3.1.15
   Glycerol 3-phosphate + proton + fa3coa,Iso-C15:0 CoA Isopentadecanoyl-CoA => 1-isopentadecanoyl-sn-glycerol 3-phosphate (13-methyl-tetradecanoyl, iso-C15) + Coenzyme A  (cytoplasm)
   Genes: L346_RS09810 or WP_003085061.1 or (L346_RS13295 and L346_RS25980)

104. isopentadecanoyl-1-acylglycerol-3-phosphate O-acyltransferase (ACOAAGPATI15), EC 2.3.1.51
   1-isopentadecanoyl-sn-glycerol 3-phosphate (13-methyl-tetradecanoyl, iso-C15) + fa3coa,Iso-C15:0 CoA Isopentadecanoyl-CoA => Coenzyme A + proton + 1,2-diisopentadecanoyl-sn-glycerol 3-phosphate (13-methyl-tetradecanoyl, iso-C15)  (cytoplasm)
   Genes: L346_RS27115 or L346_RS16050 or L346_RS35680 or L346_RS28860 or WP_004349993.1

105. isopentadecanoyl-phosphatidate cytidylyltransferase (DASYNI15), EC 2.7.7.41
   CTP + proton + 1,2-diisopentadecanoyl-sn-glycerol 3-phosphate (13-methyl-tetradecanoyl, iso-C15) => CDP-1,2-diisopentadecanoylglycerol (13-methyl-tetradecanoyl, iso-C15) + Diphosphate  (cytoplasm)
   Genes: WP_003089962.1 or L346_RS16055 or L346_RS09920 or WP_003092388.1

106. isopentadecanoyl-CDPdiacylglycerolsn-glycerol-3-phosphate 3-phosphatidyltransferase (PGSAI15), EC 2.7.8.5
   CDP-1,2-diisopentadecanoylglycerol (13-methyl-tetradecanoyl, iso-C15) + Glycerol 3-phosphate => CMP + proton + Phosphatidylglycerophosphate (13-methyltetradecanoyl, iso-C15)  (cytoplasm)
   Genes: L346_RS15790 or L346_RS16030 or WP_003090349.1

107. isopentadecanoyl-Phosphatidylglycerophosphate phosphohydrolase (PGPPI15), EC 3.1.3.27
   Water + Phosphatidylglycerophosphate (13-methyltetradecanoyl, iso-C15) => Phosphatidylglycerol (13-methyltetradecanoyl, iso-C15) + hydrogenphosphate  (cytoplasm)
   Genes: WP_003093304.1 or L346_RS07945

108. isopentadecanoyl-CDPdiacylglycerol-serine O-phosphatidyltransferase (PSSAI15), EC 2.7.8.8
   CDP-1,2-diisopentadecanoylglycerol (13-methyl-tetradecanoyl, iso-C15) + L-serine => CMP + proton + Phosphatidylserine (13-methyl-tetradecanoyl, iso-C15)  (cytoplasm)
   Genes: L346_RS33390

109. isopentadecanoyl-phosphatidylserine decarboxylase (PSDI15), EC 4.1.1.65
   proton + Phosphatidylserine (13-methyl-tetradecanoyl, iso-C15) => Carbon dioxide + Phosphatidylethanolamine (13-methyl-tetradecanoyl, iso-C15)  (cytoplasm)
   Genes: L346_RS32015

110. isohexadecanoyl-glycerol-3-phosphate O-acyltransferase (G3PATI16), EC 2.3.1.15
   Glycerol 3-phosphate + proton + fa6coa,Iso-C16:0 CoA Isohexadecanoyl-CoA => 1-isohexadecanoyl-sn-glycerol 3-phosphate (14-methyl-pentadecanoyl, iso-C16) + Coenzyme A  (cytoplasm)
   Genes: WP_003085061.1 or L346_RS09810 or (L346_RS25980 and L346_RS13295)

111. isohexadecanoyl-1-acylglycerol-3-phosphate O-acyltransferase (ACOAAGPATI16), EC 2.3.1.51
   1-isohexadecanoyl-sn-glycerol 3-phosphate (14-methyl-pentadecanoyl, iso-C16) + fa6coa,Iso-C16:0 CoA Isohexadecanoyl-CoA => Coenzyme A + proton + 1,2-diisohexadecanoyl-sn-glycerol 3-phosphate (14-methyl-pentadecanoyl, iso-C16)  (cytoplasm)
   Genes: WP_004349993.1 or L346_RS28860 or L346_RS35680 or L346_RS16050 or L346_RS27115

112. isohexadecanoyl-phosphatidate cytidylyltransferase (DASYNI16), EC 2.7.7.41
   CTP + proton + 1,2-diisohexadecanoyl-sn-glycerol 3-phosphate (14-methyl-pentadecanoyl, iso-C16) => CDP-1,2-diisohexadecanoylglycerol (14-methyl-pentadecanoyl, iso-C16) + Diphosphate  (cytoplasm)
   Genes: WP_003092388.1 or L346_RS09920 or WP_003089962.1 or L346_RS16055

113. isohexadecanoyl-CDPdiacylglycerolsn-glycerol-3-phosphate 3-phosphatidyltransferase (PGSAI16), EC 2.7.8.5
   CDP-1,2-diisohexadecanoylglycerol (14-methyl-pentadecanoyl, iso-C16) + Glycerol 3-phosphate => CMP + proton + Phosphatidylglycerophosphate (14-methylpentadecanoyl, iso-C16)  (cytoplasm)
   Genes: WP_003090349.1 or L346_RS16030 or L346_RS15790

114. isohexadecanoyl-Phosphatidylglycerophosphate phosphohydrolase (PGPPI16), EC 3.1.3.27
   Water + Phosphatidylglycerophosphate (14-methylpentadecanoyl, iso-C16) => Phosphatidylglycerol (14-methylpentadecanoyl, iso-C16) + hydrogenphosphate  (cytoplasm)
   Genes: L346_RS07945 or WP_003093304.1

115. isohexadecanoyl-CDPdiacylglycerol-serine O-phosphatidyltransferase (PSSAI16), EC 2.7.8.8
   CDP-1,2-diisohexadecanoylglycerol (14-methyl-pentadecanoyl, iso-C16) + L-serine => CMP + proton + Phosphatidylserine (14-methyl-pentadecanoyl, iso-C16)  (cytoplasm)
   Genes: L346_RS33390

116. isohexadecanoyl-phosphatidylserine decarboxylase (PSDI16), EC 4.1.1.65
   proton + Phosphatidylserine (14-methyl-pentadecanoyl, iso-C16) => Carbon dioxide + Phosphatidylethanolamine (14-methyl-pentadecanoyl, iso-C16)  (cytoplasm)
   Genes: L346_RS32015

117. isoheptadecanoyl-glycerol-3-phosphate O-acyltransferase (G3PATI17), EC 2.3.1.15
   Glycerol 3-phosphate + fa11coa, Iso-C17:0 CoA Isoheptadecanoyl-CoA => 1-isoheptadecanoyl-sn-glycerol 3-phosphate (15-methyl-hexadecanoyl, iso-C17) + Coenzyme A  (cytoplasm)
   Genes: WP_003085061.1 or L346_RS09810 or (L346_RS13295 and L346_RS25980)

118. isoheptadecanoyl-1-acylglycerol-3-phosphate O-acyltransferase (ACOAAGPATI17), EC 2.3.1.51
   1-isoheptadecanoyl-sn-glycerol 3-phosphate (15-methyl-hexadecanoyl, iso-C17) + fa11coa, Iso-C17:0 CoA Isoheptadecanoyl-CoA => Coenzyme A + 1,2-diisoheptadecanoyl-sn-glycerol 3-phosphate (15-methyl-hexadecanoyl, iso-C17)  (cytoplasm)
   Genes: L346_RS27115 or L346_RS35680 or L346_RS28860 or L346_RS16050 or WP_004349993.1

119. isoheptadecanoyl-phosphatidate cytidylyltransferase (DASYNI17), EC 2.7.7.41
   CTP + proton + 1,2-diisoheptadecanoyl-sn-glycerol 3-phosphate (15-methyl-hexadecanoyl, iso-C17) => CDP-1,2-diisoheptadecanoylglycerol (15-methyl-hexadecanoyl, iso-C17) + Diphosphate  (cytoplasm)
   Genes: L346_RS16055 or WP_003089962.1 or L346_RS09920 or WP_003092388.1

120. isoheptadecanoyl-CDPdiacylglycerolsn-glycerol-3-phosphate 3-phosphatidyltransferase (PGSAI17), EC 2.7.8.5
   CDP-1,2-diisoheptadecanoylglycerol (15-methyl-hexadecanoyl, iso-C17) + Glycerol 3-phosphate => CMP + proton + Phosphatidylglycerophosphate (15-methyl-hexadecanoyl, iso-C17)  (cytoplasm)
   Genes: WP_003090349.1 or L346_RS15790 or L346_RS16030

121. isoheptadecanoyl-Phosphatidylglycerophosphate phosphohydrolase (PGPPI17), EC 3.1.3.27
   Water + Phosphatidylglycerophosphate (15-methyl-hexadecanoyl, iso-C17) => Phosphatidylglycerol (15-methyl-hexadecanoyl, iso-C17) + hydrogenphosphate  (cytoplasm)
   Genes: L346_RS07945 or WP_003093304.1

122. isoheptadecanoyl-CDPdiacylglycerol-serine O-phosphatidyltransferase (PSSAI17), EC 2.7.8.8
   CDP-1,2-diisoheptadecanoylglycerol (15-methyl-hexadecanoyl, iso-C17) + L-serine => CMP + proton + Phosphatidylserine (15-methyl-hexadecanoyl, iso-C17)  (cytoplasm)
   Genes: L346_RS33390

123. isoheptadecanoyl-phosphatidylserine decarboxylase (PSDI17), EC 4.1.1.65
   proton + Phosphatidylserine (15-methyl-hexadecanoyl, iso-C17) => Carbon dioxide + Phosphatidylethanolamine (15-methyl-hexadecanoyl, iso-C17)  (cytoplasm)
   Genes: L346_RS32015

124. Glycerol-3-Phosphate Dehydrogenase (NAD) (G3PD1), EC 1.1.1.94
   Glycerol 3-phosphate + Nicotinamide adenine dinucleotide <=> Dihydroxyacetone phosphate + proton + Nicotinamide adenine dinucleotide - reduced  (cytoplasm)
   Genes: L346_RS20990 or L346_RS20990

125. Alkaline Phosphatase (ALKP), EC 3.1.3.1
   Dihydroxyacetone phosphate + Water => glycerone + hydrogenphosphate  (cytoplasm)
   Genes: WP_003160752.1 or L346_RS11630

126. glycerol-3-phosphate dehydrogenase (NADP) (G3PD2), EC 1.1.1.94
   Glycerol 3-phosphate + Nicotinamide adenine dinucleotide phosphate => Dihydroxyacetone phosphate + proton + Nicotinamide adenine dinucleotide phosphate - reduced  (cytoplasm)
   Genes: L346_RS20990 or L346_RS20990

127. glycerol-3-phosphate dehydrogenase (ubiquinone-8) (G3PD5), EC 1.1.99.5
   Glycerol 3-phosphate + Ubiquinone-8 => Dihydroxyacetone phosphate + Ubiquinol-8  (cytoplasm)
   Genes: WP_003098460.1 or L346_RS31840

128. glycerol-3-phosphate dehydrogenase (menaquinone-8) (G3PD6), EC 1.1.99.5
   Glycerol 3-phosphate + Menaquinone 8 => Dihydroxyacetone phosphate + Menaquinol 8  (cytoplasm)
   Genes: L346_RS13015 or L346_RS10255

129. glycerol-3-phosphate dehydrogenase (demethylmenaquinone-8) (G3PD7), EC 1.1.99.5
   2-Demethylmenaquinone 8 + Glycerol 3-phosphate => 2-Demethylmenaquinol 8 + Dihydroxyacetone phosphate  (cytoplasm)
   Genes: L346_RS13015 or L346_RS10255

130. glycerol 3 phosphate dehydrogenase FAD irreversible (G3PD8i)
   Flavin adenine dinucleotide oxidized + Glycerol 3-phosphate => Dihydroxyacetone phosphate + Flavin adenine dinucleotide reduced  (cytoplasm)
   Genes: L346_RS10255 or L346_RS13015 or L346_RS31840 or WP_003098460.1

131. Phosphatidylserine syntase (n-C14:0) (PSSA140), EC 2.7.8.8
   CDP-1,2-ditetradecanoylglycerol + L-serine => CMP + proton + phosphatidylserine (ditetradecanoyl, n-C14:0)  (cytoplasm)
   Genes: L346_RS33390

132. Phosphatidylserine decarboxylase (n-C14:0) (PSD140), EC 4.1.1.65
   proton + phosphatidylserine (ditetradecanoyl, n-C14:0) => Carbon dioxide + phosphatidylethanolamine (ditetradecanoyl, n-C14:0)  (cytoplasm)
   Genes: L346_RS32015

133. N-Acyl-L-amino-acid amidohydrolase (ALAAH)
   N-Acyl-L-amino acid + Water <=> R total + proton + L-2-Amino acid  (cytoplasm)
   Genes: WP_003082377.1

134. 6-carboxyhexanoate-CoA ligase (CHCOAL), EC 6.2.1.14
   ATP + Coenzyme A + Pimelate => AMP + Pimeloyl-CoA + Diphosphate  (cytoplasm)

135. diacylglycerol kinase (n-C12:0) (DAGK120), EC 2.7.1.107
   1,2-Diacyl-sn-glycerol (didodecanoyl, n-C12:0) + ATP => ADP + proton + 1,2-didodecanoyl-sn-glycerol 3-phosphate  (cytoplasm)
   Genes: WP_003092226.1 or L346_RS10160

136. diacylglycerol kinase (n-C14:0) (DAGK140), EC 2.7.1.107
   1,2-Diacyl-sn-glycerol (ditetradecanoyl, n-C14:0) + ATP => ADP + proton + 1,2-ditetradecanoyl-sn-glycerol 3-phosphate  (cytoplasm)
   Genes: L346_RS10160 or WP_003092226.1

137. diacylglycerol kinase (n-C14:1) (DAGK141), EC 2.7.1.107
   1,2-Diacyl-sn-glycerol (ditetradec-7-enoyl, n-C14:1) + ATP => ADP + proton + 1,2-ditetradec-7-enoyl-sn-glycerol 3-phosphate  (cytoplasm)
   Genes: L346_RS10160 or WP_003092226.1

138. diacylglycerol kinase (n-C16:0) (DAGK160), EC 2.7.1.107
   1,2-Diacyl-sn-glycerol (dihexadecanoyl, n-C16:0) + ATP => ADP + proton + 1,2-dihexadecanoyl-sn-glycerol 3-phosphate  (cytoplasm)
   Genes: WP_003092226.1 or L346_RS10160

139. diacylglycerol kinase (n-C16:1) (DAGK161), EC 2.7.1.107
   1,2-Diacyl-sn-glycerol (dihexadec-9-enoyl, n-C16:1) + ATP => ADP + proton + 1,2-dihexadec-9-enoyl-sn-glycerol 3-phosphate  (cytoplasm)
   Genes: WP_003092226.1 or L346_RS10160

140. diacylglycerol kinase (n-C18:0) (DAGK180), EC 2.7.1.107
   1,2-Diacyl-sn-glycerol (dioctadecanoyl, n-C18:0) + ATP => ADP + proton + 1,2-dioctadecanoyl-sn-glycerol 3-phosphate  (cytoplasm)
   Genes: L346_RS10160 or WP_003092226.1

141. diacylglycerol kinase (n-C18:1) (DAGK181), EC 2.7.1.107
   1,2-Diacyl-sn-glycerol (dioctadec-11-enoyl, n-C18:1) + ATP => ADP + proton + 1,2-dioctadec-11-enoyl-sn-glycerol 3-phosphate  (cytoplasm)
   Genes: WP_003092226.1 or L346_RS10160

142. Ethanolamine-Phosphate Cytidylyltransferase (EPCTX), EC 2.7.7.14
   (2-Aminoethyl)phosphonate + CTP + proton => CMP-2-aminoethylphosphonate + Diphosphate  (cytoplasm)
   Genes: L346_RS32220 or L346_RS08165

143. Glycerophosphodiester Phosphodiesterase (Glycerophosphocholine) (GPDDA1), EC 3.1.4.2, 3.1.4.46
   sn-Glycero-3-phosphocholine + Water => Choline + Glycerol 3-phosphate + proton  (cytoplasm)
   Genes: WP_003122702.1 or L346_RS13185 or L346_RS27170 or WP_003105190.1 or L346_RS32885 or WP_003118786.1 or L346_RS16975

144. Choline dehydrogenase (NADP) (CHOLDH)
   Choline + Nicotinamide adenine dinucleotide phosphate <=> betaine aldehyde + proton + Nicotinamide adenine dinucleotide phosphate - reduced  (cytoplasm)
   Genes: L346_RS29600 or WP_003113628.1 or WP_031633075.1 or L346_RS30835 or WP_003113749.1 or L346_RS23270 or L346_RS18745 or WP_003145457.1 or WP_003120138.1 or L346_RS17355 or L346_RS18145

145. Phosphatidylcholine:Sterol O-Acyltransferase (HMR_0634), EC 2.3.1.43
   cholesterol + Phosphatidylcholine => lysophosphatidylcholine + cholesterol ester  (cytoplasm)
   Genes: WP_003084826.1 or L346_RS26410

146. Lysolecithin 2,3-acylmutase (LPCHOL23AM)
   2-Acyl-Sn-Glycero-3-Phosphocholine <=> lysophosphatidylcholine  (cytoplasm)
   Genes: WP_003095196.1 or L346_RS33100

147. anteisoheptadecanoyl-Diacylglycerol kinase (IAHDGK), EC 2.7.1.107
   1,2-Dianteisoheptadecanoyl-sn-glycerol + ATP => ADP + proton + 1,2-dianteisoheptadecanoyl-sn-glycerol 3-phosphate (14-methyl-hexadecanoyl, anteiso-C17)  (cytoplasm)
   Genes: WP_003092226.1 or L346_RS10160

148. anteisopentadecanoyl-Diacylglycerol kinase (IAPDGK), EC 2.7.1.107
   1,2-Dianteisopentadecanoyl-sn-glycerol + ATP => ADP + proton + 1,2-dianteisopentadecanoyl-sn-glycerol 3-phosphate (12-methyl-tetradecanoyl, anteiso-C15)  (cytoplasm)
   Genes: WP_003092226.1 or L346_RS10160

149. isoheptadecanoyl-Diacylglycerol kinase (IHDGK), EC 2.7.1.107
   1,2-Diisoheptadecanoyl-sn-glycerol + ATP => ADP + proton + 1,2-diisoheptadecanoyl-sn-glycerol 3-phosphate (15-methyl-hexadecanoyl, iso-C17)  (cytoplasm)
   Genes: WP_003092226.1 or L346_RS10160

150. isohexadecanoyl-Diacylglycerol kinase (IHXDGK), EC 2.7.1.107
   1,2-Diisohexadecanoyl-sn-glycerol + ATP => ADP + proton + 1,2-diisohexadecanoyl-sn-glycerol 3-phosphate (14-methyl-pentadecanoyl, iso-C16)  (cytoplasm)
   Genes: WP_003092226.1 or L346_RS10160

151. isopentadecanoyl-Diacylglycerol kinase (IPDGK), EC 2.7.1.107
   1,2-Diisopentadecanoyl-sn-glycerol + ATP => ADP + proton + 1,2-diisopentadecanoyl-sn-glycerol 3-phosphate (13-methyl-tetradecanoyl, iso-C15)  (cytoplasm)
   Genes: WP_003092226.1 or L346_RS10160

152. isotetradecanoyl-Diacylglycerol kinase (ITDGK), EC 2.7.1.107
   1,2-Diisotetradecanoyl-sn-glycerol + ATP => ADP + proton + 1,2-diisotetradecanoyl-sn-glycerol 3-phosphate (12-methyl-tridecanoyl, iso-C14)  (cytoplasm)
   Genes: L346_RS10160 or WP_003092226.1

153. Lysophospholipase L1 (2-acylglycerophosphoethanolamine, n-C12:0) (LPLIPAL1E120), EC 3.1.1.5
   1-Acyl-sn-glycero-3-phosphoethanolamine (n-C12:0) + Water => laurate + sn-Glycero-3-phosphoethanolamine + proton  (cytoplasm)
   Genes: L346_RS27375 or L346_RS11605 or WP_004351443.1

154. Glycerophosphodiester phosphodiesterase (Glycerophosphoethanolamine) (GPDDA2), EC 3.1.4.46
   sn-Glycero-3-phosphoethanolamine + Water => Ethanolamine + Glycerol 3-phosphate + proton  (cytoplasm)
   Genes: L346_RS32885 or WP_003118786.1 or L346_RS16975 or L346_RS13185 or L346_RS27170 or WP_003105190.1 or WP_003122702.1

155. Lysophospholipase L1 (2-acylglycerophosphoethanolamine, n-C14:0) (LPLIPAL1E140), EC 3.1.1.5
   1-Acyl-sn-glycero-3-phosphoethanolamine (n-C14:0) + Water => sn-Glycero-3-phosphoethanolamine + proton + tetradecanoate (n-C14:0)  (cytoplasm)
   Genes: L346_RS27375 or WP_004351443.1 or L346_RS11605

156. Lysophospholipase L1 (2-acylglycerophosphoethanolamine, n-C14:1) (LPLIPAL1E141), EC 3.1.1.5
   1-Acyl-sn-glycero-3-phosphoethanolamine (n-C14:1) + Water => sn-Glycero-3-phosphoethanolamine + proton + tetradecenoate (n-C14:1)  (cytoplasm)
   Genes: L346_RS27375 or WP_004351443.1 or L346_RS11605

157. Lysophospholipase L1 (2-acylglycerophosphoethanolamine, n-C16:0) (LPLIPAL1E160), EC 3.1.1.5
   1-Acyl-sn-glycero-3-phosphoethanolamine (n-C16:0) + Water => sn-Glycero-3-phosphoethanolamine + proton + Hexadecanoate (n-C16:0)  (cytoplasm)
   Genes: L346_RS11605 or WP_004351443.1 or L346_RS27375

158. Lysophospholipase L1 (2-acylglycerophosphoethanolamine, n-C16:1) (LPLIPAL1E161), EC 3.1.1.5
   1-Acyl-sn-glycero-3-phosphoethanolamine (n-C16:1) + Water => sn-Glycero-3-phosphoethanolamine + proton + Hexadecenoate (n-C16:1)  (cytoplasm)
   Genes: L346_RS27375 or WP_004351443.1 or L346_RS11605

159. Lysophospholipase L1 (2-acylglycerophosphoethanolamine, n-C18:0) (LPLIPAL1E180), EC 3.1.1.5
   1-Acyl-sn-glycero-3-phosphoethanolamine (n-C18:0) + Water => sn-Glycero-3-phosphoethanolamine + proton + octadecanoate (n-C18:0)  (cytoplasm)
   Genes: L346_RS27375 or L346_RS11605 or WP_004351443.1

160. Lysophospholipase L1 (2-acylglycerophosphoethanolamine, n-C18:1) (LPLIPAL1E181), EC 3.1.1.5
   1-Acyl-sn-glycero-3-phosphoethanolamine (n-C18:1) + Water => sn-Glycero-3-phosphoethanolamine + proton + octadecenoate (n-C18:1)  (cytoplasm)
   Genes: L346_RS11605 or WP_004351443.1 or L346_RS27375

161. Lysophospholipase L1 (2-acylglycerophosphoglycerol, n-C12:0) (LPLIPAL1G120), EC 3.1.1.5
   1-Acyl-sn-glycero-3-phosphoglycerol (n-C12:0) + Water => laurate + Glycerophosphoglycerol + proton  (cytoplasm)
   Genes: WP_004351443.1 or L346_RS11605 or L346_RS27375

162. Glycerophosphodiester phosphodiesterase (Glycerophosphoglycerol) (GPDDA4), EC 3.1.4.46
   Glycerophosphoglycerol + Water => Glycerol 3-phosphate + Glycerol + proton  (cytoplasm)
   Genes: WP_003105190.1 or L346_RS27170 or L346_RS13185 or L346_RS16975 or WP_003118786.1 or L346_RS32885 or WP_003122702.1

163. Lysophospholipase L1 (2-acylglycerophosphoglycerol, n-C14:0) (LPLIPAL1G140), EC 3.1.1.5
   1-Acyl-sn-glycero-3-phosphoglycerol (n-C14:0) + Water => Glycerophosphoglycerol + proton + tetradecanoate (n-C14:0)  (cytoplasm)
   Genes: L346_RS11605 or WP_004351443.1 or L346_RS27375

164. Lysophospholipase L1 (2-acylglycerophosphoglycerol, n-C14:1) (LPLIPAL1G141), EC 3.1.1.5
   1-Acyl-sn-glycero-3-phosphoglycerol (n-C14:1) + Water => Glycerophosphoglycerol + proton + tetradecenoate (n-C14:1)  (cytoplasm)
   Genes: L346_RS27375 or WP_004351443.1 or L346_RS11605

165. Lysophospholipase L1 (2-acylglycerophosphoglycerol, n-C16:0) (LPLIPAL1G160), EC 3.1.1.5
   1-Acyl-sn-glycero-3-phosphoglycerol (n-C16:0) + Water => Glycerophosphoglycerol + proton + Hexadecanoate (n-C16:0)  (cytoplasm)
   Genes: L346_RS27375 or WP_004351443.1 or L346_RS11605

166. Lysophospholipase L1 (2-acylglycerophosphoglycerol, n-C16:1) (LPLIPAL1G161), EC 3.1.1.5
   1-Acyl-sn-glycero-3-phosphoglycerol (n-C16:1) + Water => Glycerophosphoglycerol + proton + Hexadecenoate (n-C16:1)  (cytoplasm)
   Genes: WP_004351443.1 or L346_RS11605 or L346_RS27375

167. Lysophospholipase L1 (2-acylglycerophosphoglycerol, n-C18:0) (LPLIPAL1G180), EC 3.1.1.5
   1-Acyl-sn-glycero-3-phosphoglycerol (n-C18:0) + Water => Glycerophosphoglycerol + proton + octadecanoate (n-C18:0)  (cytoplasm)
   Genes: WP_004351443.1 or L346_RS11605 or L346_RS27375

168. Lysophospholipase L1 (2-acylglycerophosphoglycerol, n-C18:1) (LPLIPAL1G181), EC 3.1.1.5
   1-Acyl-sn-glycero-3-phosphoglycerol (n-C18:1) + Water => Glycerophosphoglycerol + proton + octadecenoate (n-C18:1)  (cytoplasm)
   Genes: WP_004351443.1 or L346_RS11605 or L346_RS27375

169. Lysophospholipase L2 (2-acylglycerophosphotidate, n-C12:0) (LPLIPAL2A120), EC 3.1.1.5
   2-dodecanoyl-sn-glycerol 3-phosphate + Water => laurate + Glycerol 3-phosphate + 2 proton  (cytoplasm)
   Genes: WP_004351443.1 or L346_RS11605 or L346_RS27375

170. Lysophospholipase L2 (2-acylglycerophosphotidate, n-C14:0) (LPLIPAL2A140), EC 3.1.1.5
   2-tetradecanoyl-sn-glycerol 3-phosphate + Water => Glycerol 3-phosphate + 2 proton + tetradecanoate (n-C14:0)  (cytoplasm)
   Genes: WP_004351443.1 or L346_RS11605 or L346_RS27375

171. Lysophospholipase L2 (2-acylglycerophosphotidate, n-C14:1) (LPLIPAL2A141), EC 3.1.1.5
   2-tetradec-7-enoyl-sn-glycerol 3-phosphate + Water => Glycerol 3-phosphate + 2 proton + tetradecenoate (n-C14:1)  (cytoplasm)
   Genes: L346_RS27375 or WP_004351443.1 or L346_RS11605

172. Lysophospholipase L2 (2-acylglycerophosphotidate, n-C16:0) (LPLIPAL2A160), EC 3.1.1.5
   2-hexadecanoyl-sn-glycerol 3-phosphate + Water => Glycerol 3-phosphate + 2 proton + Hexadecanoate (n-C16:0)  (cytoplasm)
   Genes: L346_RS27375 or L346_RS11605 or WP_004351443.1

173. Lysophospholipase L2 (2-acylglycerophosphotidate, n-C16:1) (LPLIPAL2A161), EC 3.1.1.5
   2-hexadec-9-enoyl-sn-glycerol 3-phosphate + Water => Glycerol 3-phosphate + 2 proton + Hexadecenoate (n-C16:1)  (cytoplasm)
   Genes: L346_RS27375 or WP_004351443.1 or L346_RS11605

174. Lysophospholipase L2 (2-acylglycerophosphotidate, n-C18:0) (LPLIPAL2A180), EC 3.1.1.5
   2-octadecanoyl-sn-glycerol 3-phosphate + Water => Glycerol 3-phosphate + 2 proton + octadecanoate (n-C18:0)  (cytoplasm)
   Genes: L346_RS11605 or WP_004351443.1 or L346_RS27375

175. Lysophospholipase L2 (2-acylglycerophosphotidate, n-C18:1) (LPLIPAL2A181), EC 3.1.1.5
   2-octadec-11-enoyl-sn-glycerol 3-phosphate + Water => Glycerol 3-phosphate + 2 proton + octadecenoate (n-C18:1)  (cytoplasm)
   Genes: L346_RS11605 or WP_004351443.1 or L346_RS27375

176. Lysophospholipase L2 (2-acylglycerophosphoethanolamine, n-C12:0) (LPLIPAL2E120), EC 3.1.1.5
   2-Acyl-sn-glycero-3-phosphoethanolamine (n-C12:0) + Water => laurate + sn-Glycero-3-phosphoethanolamine + proton  (cytoplasm)
   Genes: L346_RS27375 or WP_004351443.1 or L346_RS11605

177. Lysophospholipase L2 (2-acylglycerophosphoethanolamine, n-C14:0) (LPLIPAL2E140), EC 3.1.1.5
   2-Acyl-sn-glycero-3-phosphoethanolamine (n-C14:0) + Water => sn-Glycero-3-phosphoethanolamine + proton + tetradecanoate (n-C14:0)  (cytoplasm)
   Genes: L346_RS27375 or L346_RS11605 or WP_004351443.1

178. Lysophospholipase L2 (2-acylglycerophosphoethanolamine, n-C14:1) (LPLIPAL2E141), EC 3.1.1.5
   2-Acyl-sn-glycero-3-phosphoethanolamine (n-C14:1) + Water => sn-Glycero-3-phosphoethanolamine + proton + tetradecenoate (n-C14:1)  (cytoplasm)
   Genes: L346_RS11605 or WP_004351443.1 or L346_RS27375

179. Lysophospholipase L2 (2-acylglycerophosphoethanolamine, n-C16:0) (LPLIPAL2E160), EC 3.1.1.5
   2-Acyl-sn-glycero-3-phosphoethanolamine (n-C16:0) + Water => sn-Glycero-3-phosphoethanolamine + proton + Hexadecanoate (n-C16:0)  (cytoplasm)
   Genes: L346_RS27375 or L346_RS11605 or WP_004351443.1

180. Lysophospholipase L2 (2-acylglycerophosphoethanolamine, n-C16:1) (LPLIPAL2E161), EC 3.1.1.5
   2-Acyl-sn-glycero-3-phosphoethanolamine (n-C16:1) + Water => sn-Glycero-3-phosphoethanolamine + proton + Hexadecenoate (n-C16:1)  (cytoplasm)
   Genes: L346_RS27375 or WP_004351443.1 or L346_RS11605

181. Lysophospholipase L2 (2-acylglycerophosphoethanolamine, n-C18:0) (LPLIPAL2E180), EC 3.1.1.5
   2-Acyl-sn-glycero-3-phosphoethanolamine (n-C18:0) + Water => sn-Glycero-3-phosphoethanolamine + proton + octadecanoate (n-C18:0)  (cytoplasm)
   Genes: L346_RS27375 or L346_RS11605 or WP_004351443.1

182. Lysophospholipase L2 (2-acylglycerophosphoethanolamine, n-C18:1) (LPLIPAL2E181), EC 3.1.1.5
   2-Acyl-sn-glycero-3-phosphoethanolamine (n-C18:1) + Water => sn-Glycero-3-phosphoethanolamine + proton + octadecenoate (n-C18:1)  (cytoplasm)
   Genes: WP_004351443.1 or L346_RS11605 or L346_RS27375

183. Lysophospholipase L2 (2-acylglycerophosphoglycerol, n-C12:0) (LPLIPAL2G120), EC 3.1.1.5
   2-Acyl-sn-glycero-3-phosphoglycerol (n-C12:0) + Water => laurate + Glycerophosphoglycerol + proton  (cytoplasm)
   Genes: L346_RS11605 or WP_004351443.1 or L346_RS27375

184. Lysophospholipase L2 (2-acylglycerophosphoglycerol, n-C14:0) (LPLIPAL2G140), EC 3.1.1.5
   2-Acyl-sn-glycero-3-phosphoglycerol (n-C14:0) + Water => Glycerophosphoglycerol + proton + tetradecanoate (n-C14:0)  (cytoplasm)
   Genes: WP_004351443.1 or L346_RS11605 or L346_RS27375

185. Lysophospholipase L2 (2-acylglycerophosphoglycerol, n-C14:1) (LPLIPAL2G141), EC 3.1.1.5
   2-Acyl-sn-glycero-3-phosphoglycerol (n-C14:1) + Water => Glycerophosphoglycerol + proton + tetradecenoate (n-C14:1)  (cytoplasm)
   Genes: L346_RS27375 or L346_RS11605 or WP_004351443.1

186. Lysophospholipase L2 (2-acylglycerophosphoglycerol, n-C16:0) (LPLIPAL2G160), EC 3.1.1.5
   2-Acyl-sn-glycero-3-phosphoglycerol (n-C16:0) + Water => Glycerophosphoglycerol + proton + Hexadecanoate (n-C16:0)  (cytoplasm)
   Genes: L346_RS27375 or L346_RS11605 or WP_004351443.1

187. Lysophospholipase L2 (2-acylglycerophosphoglycerol, n-C16:1) (LPLIPAL2G161), EC 3.1.1.5
   2-Acyl-sn-glycero-3-phosphoglycerol (n-C16:1) + Water => Glycerophosphoglycerol + proton + Hexadecenoate (n-C16:1)  (cytoplasm)
   Genes: L346_RS11605 or WP_004351443.1 or L346_RS27375

188. Lysophospholipase L2 (2-acylglycerophosphoglycerol, n-C18:0) (LPLIPAL2G180), EC 3.1.1.5
   2-Acyl-sn-glycero-3-phosphoglycerol (n-C18:0) + Water => Glycerophosphoglycerol + proton + octadecanoate (n-C18:0)  (cytoplasm)
   Genes: L346_RS27375 or L346_RS11605 or WP_004351443.1

189. Lysophospholipase L2 (2-acylglycerophosphoglycerol, n-C18:1) (LPLIPAL2G181), EC 3.1.1.5
   2-Acyl-sn-glycero-3-phosphoglycerol (n-C18:1) + Water => Glycerophosphoglycerol + proton + octadecenoate (n-C18:1)  (cytoplasm)
   Genes: WP_004351443.1 or L346_RS11605 or L346_RS27375

190. Serine-phosphoethanolamine ethanolaminephosphohydrolase (SERPEAPH)
   Water + Serine phosphoethanolamine <=> O-phosphonatoethanaminium(1-) + proton + L-serine  (cytoplasm)
   Genes: L346_RS31955

191. Phosphoethanolamine Cytidyltransferase (PETHCT), EC 2.7.7.14
   CTP + O-phosphonatoethanaminium(1-) + proton => CDP-ethanolamine(1-) + Diphosphate  (cytoplasm)
   Genes: L346_RS32220 or L346_RS08165

192. Alkyl Acylglycerol Phosphoethanolamine Transferase (AGLPET)
   1-alkyl 2-acylglycerol + CDP-ethanolamine(1-) + proton => 1-alkyl 2-acylglycerol 3-phosphoethanolamine + CMP + Water  (cytoplasm)
   Genes: L346_RS35350 or WP_003094129.1

193. S-Adenosyl-L-Methionine:Ethanolamine-Phosphate N-Methyltransferase (r0480), EC 2.1.1.103
   S-Adenosyl-L-methionine + O-phosphonatoethanaminium(1-) <=> N-methylethanolaminium phosphate(1-) + S-Adenosyl-L-homocysteine + proton  (cytoplasm)
   Genes: WP_016263896.1

194. CTP:N-methylethanolamine-phosphate cytidylyltransferase (MEAPCT)
   N-methylethanolaminium phosphate(1-) + CTP + proton <=> CDP-N-methylethanolamine + Diphosphate  (cytoplasm)
   Genes: WP_003092359.1 or L346_RS10010